Glutathione metabolism in Escherichia coli STEC 94C
Subsystem of AGORA2 Escherichia coli STEC 94C, a genome-scale metabolic model of Escherichia coli STEC 94C, version 2.01. It holds 8 reactions and 13 genes.

reaction | equation | compartment | EC | gene rule | PMID
(5-Glutamyl)-peptide:amino-acid 5-glutamyltransferase | L-3-Cyanoalanine + L-glutamate + H+ <=> gamma-Glutamyl-beta-cyanoalanine + H2O | cytosol | 2.3.2.2 | BC19_RS20185 | -
(5-Glutamyl)-peptide:amino-acid 5-glutamyltransferase | L-3-Cyanoalanine + L-glutamate + 2 H+ => gamma-Glutamyl-3-aminopropiononitrile + CO2 + H2O | cytosol | 2.3.2.2 | BC19_RS20185 | -
Alanyl Aminopeptidase (Cys-Gly) | L-cysteinylglycine + H2O => L-cysteine + Glycine | cytosol | 3.4.11.1, 3.4.11.2, 3.4.11.23, 3.4.13.-, 3.4.13.18 | BC19_RS00935 or BC19_RS24885 or BC19_RS13915 or BC19_RS05480 or BC19_RS01485 or BC19_RS04630 or BC19_RS14595 or (BC19_RS04630 or BC19_RS25125) | -
Gamma-Glutamylcysteine Synthetase | ATP + L-cysteine + L-glutamate => ADP + gamma-L-Glutamyl-L-cysteine + H+ + phosphate | cytosol | 6.3.2.2 | BC19_RS15455 | -
Glutathione Synthetase | ATP + gamma-L-Glutamyl-L-cysteine + Glycine => ADP + Reduced glutathione + H+ + phosphate | cytosol | 6.3.2.3 | BC19_RS16935 | -
Glutathione Peroxidase | 2 Reduced glutathione + Hydrogen peroxide => Oxidized glutathione + 2 H2O | cytosol | 1.11.1.9 | BC19_RS10185 | -
glutathione disulfide reductase | 2 Reduced glutathione + NADP+ <=> Oxidized glutathione + H+ + NADPH | cytosol | 1.8.1.7 | BC19_RS20465 | -
Gamma-glutamyltransferase | L-cysteinylglycine + L-glutamate => Reduced glutathione + H2O | cytosol | 2.3.2.2 | BC19_RS20185 | -

Genes: BC19_RS20185, BC19_RS00935, BC19_RS24885, BC19_RS13915, BC19_RS05480, BC19_RS01485, BC19_RS04630, BC19_RS14595, BC19_RS25125, BC19_RS15455, BC19_RS10185, BC19_RS20465, BC19_RS16935